chorismate biosynthesis from 3-dehydroquinate in Bifidobacterium catenulatum DSM 16992 = JCM 1194 = LMG 11043
Subsystem of Generated by homology with MetaCyc database (JunGeng/Microbiota-D3), a genome-scale metabolic model of Bifidobacterium catenulatum DSM 16992 = JCM 1194 = LMG 11043. It holds 3 reactions and 3 genes.

reaction | equation | compartment | EC | gene rule | PMID
3-dehydroquinate dehydratase | 3-dehydroquinate <-> 3-dehydroshikimate + H2O | system | 4.2.1.10 | aroQ [WP_003835112.1] | -
5-enolpyruvoylshikimate-3-phosphate synthase;3-phosphoshikimate 1-carboxyvinyltransferase | phosphoenolpyruvate + shikimate 3-phosphate <-> 5-enolpyruvoyl-shikimate 3-phosphate + phosphate | system | 2.5.1.19 | aroA [WP_033513467.1] | -
chorismate synthase | 5-enolpyruvoyl-shikimate 3-phosphate -> chorismate + phosphate | system | 4.2.3.5 | aroC [WP_003835115.1] | -

Genes: aroC, aroQ, aroA